Pathway: Fatty acid metabolism - Corynebacterium falsenii
KEGG pathway cfn01212
Organism: Corynebacterium falsenii (Prokaryotes > Bacteria > Actinomycetota > Corynebacterium)
Genes are placed on KEGG's reference pathway by orthology. The organism may not use every step.
Class: Pathway map

## Fatty acid biosynthesis, elongation (module M00083, complete in this genome)
1. Acetyl-[acyl-carrier protein] + Malonyl-[acyl-carrier protein] => Acetoacetyl-[acp]. Acetyl-[acyl-carrier protein] + Malonyl-[acyl-carrier protein] <=> Acetoacetyl-[acp] + CO2 + Acyl-carrier protein (R04355, EC 2.3.1.-). Catalysed by fatty acid synthase, bacteria type: CFAL_07210.
2. Acetoacetyl-[acp] => (3R)-3-Hydroxybutanoyl-[acyl-carrier protein]. (3R)-3-Hydroxybutanoyl-[acyl-carrier protein] + NADP+ <=> Acetoacetyl-[acp] + NADPH + H+ (R04533, EC 1.1.1.100, 2.3.1.-). Catalysed by 3-oxoacyl-[acyl-carrier protein] reductase: fabG (CFAL_04745); fatty acid synthase, bacteria type: CFAL_07210.
3. (3R)-3-Hydroxybutanoyl-[acyl-carrier protein] => But-2-enoyl-[acyl-carrier protein]. (3R)-3-Hydroxybutanoyl-[acyl-carrier protein] <=> But-2-enoyl-[acyl-carrier protein] + H2O (R04428, EC 2.3.1.-). Catalysed by fatty acid synthase, bacteria type: CFAL_07210.
4. But-2-enoyl-[acyl-carrier protein] => Butyryl-[acp]. Butyryl-[acp] + NAD+ <=> But-2-enoyl-[acyl-carrier protein] + NADH + H+ (R04429, EC 2.3.1.-). Catalysed by fatty acid synthase, bacteria type: CFAL_07210.
5. Butyryl-[acp] + Malonyl-[acyl-carrier protein] => 3-Oxohexanoyl-[acp]. Butyryl-[acp] + Malonyl-[acyl-carrier protein] <=> 3-Oxohexanoyl-[acp] + CO2 + Acyl-carrier protein (R04952, EC 2.3.1.-). Catalysed by fatty acid synthase, bacteria type: CFAL_07210.
6. 3-Oxohexanoyl-[acp] => (3R)-3-Hydroxyhexanoyl-[acyl-carrier protein]. (3R)-3-Hydroxyhexanoyl-[acyl-carrier protein] + NADP+ <=> 3-Oxohexanoyl-[acp] + NADPH + H+ (R04953, EC 1.1.1.100, 2.3.1.-). Catalysed by 3-oxoacyl-[acyl-carrier protein] reductase: fabG; fatty acid synthase, bacteria type: CFAL_07210.
7. (3R)-3-Hydroxyhexanoyl-[acyl-carrier protein] => trans-Hex-2-enoyl-[acp]. (3R)-3-Hydroxyhexanoyl-[acyl-carrier protein] <=> trans-Hex-2-enoyl-[acp] + H2O (R04954, EC 2.3.1.-). Catalysed by fatty acid synthase, bacteria type: CFAL_07210.
8. trans-Hex-2-enoyl-[acp] => Hexanoyl-[acp]. Hexanoyl-[acp] + NAD+ <=> trans-Hex-2-enoyl-[acp] + NADH + H+ (R04955, EC 2.3.1.-). Catalysed by fatty acid synthase, bacteria type: CFAL_07210.
9. Hexanoyl-[acp] + Malonyl-[acyl-carrier protein] => 3-Oxooctanoyl-[acp]. Hexanoyl-[acp] + Malonyl-[acyl-carrier protein] <=> 3-Oxooctanoyl-[acp] + CO2 + Acyl-carrier protein (R04957, EC 2.3.1.-). Catalysed by fatty acid synthase, bacteria type: CFAL_07210.
10. 3-Oxooctanoyl-[acp] => (3R)-3-Hydroxyoctanoyl-[acyl-carrier protein]. (3R)-3-Hydroxyoctanoyl-[acyl-carrier protein] + NADP+ <=> 3-Oxooctanoyl-[acp] + NADPH + H+ (R04536, EC 1.1.1.100, 2.3.1.-). Catalysed by 3-oxoacyl-[acyl-carrier protein] reductase: fabG; fatty acid synthase, bacteria type: CFAL_07210.
11. (3R)-3-Hydroxyoctanoyl-[acyl-carrier protein] => trans-Oct-2-enoyl-[acp]. (3R)-3-Hydroxyoctanoyl-[acyl-carrier protein] <=> trans-Oct-2-enoyl-[acp] + H2O (R04537, EC 2.3.1.-). Catalysed by fatty acid synthase, bacteria type: CFAL_07210.
12. trans-Oct-2-enoyl-[acp] => Octanoyl-[acp]. Octanoyl-[acp] + NAD+ <=> trans-Oct-2-enoyl-[acp] + NADH + H+ (R04958, EC 2.3.1.-). Catalysed by fatty acid synthase, bacteria type: CFAL_07210.
13. Octanoyl-[acp] + Malonyl-[acyl-carrier protein] => 3-Oxodecanoyl-[acp]. Octanoyl-[acp] + Malonyl-[acyl-carrier protein] <=> 3-Oxodecanoyl-[acp] + CO2 + Acyl-carrier protein (R04960, EC 2.3.1.-). Catalysed by fatty acid synthase, bacteria type: CFAL_07210.
14. 3-Oxodecanoyl-[acp] => (3R)-3-Hydroxydecanoyl-[acyl-carrier protein]. (3R)-3-Hydroxydecanoyl-[acyl-carrier protein] + NADP+ <=> 3-Oxodecanoyl-[acp] + NADPH (R04534, EC 1.1.1.100, 2.3.1.-). Catalysed by 3-oxoacyl-[acyl-carrier protein] reductase: fabG; fatty acid synthase, bacteria type: CFAL_07210.
15. (3R)-3-Hydroxydecanoyl-[acyl-carrier protein] => trans-Dec-2-enoyl-[acp]. (3R)-3-Hydroxydecanoyl-[acyl-carrier protein] <=> trans-Dec-2-enoyl-[acp] + H2O (R04535, EC 2.3.1.-). Catalysed by fatty acid synthase, bacteria type: CFAL_07210.
16. trans-Dec-2-enoyl-[acp] => Decanoyl-[acp]. Decanoyl-[acp] + NAD+ <=> trans-Dec-2-enoyl-[acp] + NADH + H+ (R04961, EC 2.3.1.-). Catalysed by fatty acid synthase, bacteria type: CFAL_07210.
17. Decanoyl-[acp] + Malonyl-[acyl-carrier protein] => 3-Oxododecanoyl-[acp]. Decanoyl-[acp] + Malonyl-[acyl-carrier protein] <=> 3-Oxododecanoyl-[acp] + CO2 + Acyl-carrier protein (R04963, EC 2.3.1.-). Catalysed by fatty acid synthase, bacteria type: CFAL_07210.
18. 3-Oxododecanoyl-[acp] => (3R)-3-Hydroxydodecanoyl-[acyl-carrier protein]. (3R)-3-Hydroxydodecanoyl-[acyl-carrier protein] + NADP+ <=> 3-Oxododecanoyl-[acp] + NADPH + H+ (R04964, EC 1.1.1.100, 2.3.1.-). Catalysed by 3-oxoacyl-[acyl-carrier protein] reductase: fabG; fatty acid synthase, bacteria type: CFAL_07210.
19. (3R)-3-Hydroxydodecanoyl-[acyl-carrier protein] => trans-Dodec-2-enoyl-[acp]. (3R)-3-Hydroxydodecanoyl-[acyl-carrier protein] <=> trans-Dodec-2-enoyl-[acp] + H2O (R04965, EC 2.3.1.-). Catalysed by fatty acid synthase, bacteria type: CFAL_07210.
20. trans-Dodec-2-enoyl-[acp] => Dodecanoyl-[acyl-carrier protein]. Dodecanoyl-[acyl-carrier protein] + NAD+ <=> trans-Dodec-2-enoyl-[acp] + NADH + H+ (R04724, EC 2.3.1.-). Catalysed by fatty acid synthase, bacteria type: CFAL_07210.
21. Dodecanoyl-[acyl-carrier protein] + Malonyl-[acyl-carrier protein] => 3-Oxotetradecanoyl-[acp]. Dodecanoyl-[acyl-carrier protein] + Malonyl-[acyl-carrier protein] <=> 3-Oxotetradecanoyl-[acp] + CO2 + Acyl-carrier protein (R04726, EC 2.3.1.-). Catalysed by fatty acid synthase, bacteria type: CFAL_07210.
22. 3-Oxotetradecanoyl-[acp] => (3R)-3-Hydroxytetradecanoyl-[acyl-carrier protein]. (3R)-3-Hydroxytetradecanoyl-[acyl-carrier protein] + NADP+ <=> 3-Oxotetradecanoyl-[acp] + NADPH + H+ (R04566, EC 1.1.1.100, 2.3.1.-). Catalysed by 3-oxoacyl-[acyl-carrier protein] reductase: fabG; fatty acid synthase, bacteria type: CFAL_07210.
23. (3R)-3-Hydroxytetradecanoyl-[acyl-carrier protein] => trans-Tetradec-2-enoyl-[acp]. (3R)-3-Hydroxytetradecanoyl-[acyl-carrier protein] <=> trans-Tetradec-2-enoyl-[acp] + H2O (R04568, EC 2.3.1.-). Catalysed by fatty acid synthase, bacteria type: CFAL_07210.
24. trans-Tetradec-2-enoyl-[acp] => Tetradecanoyl-[acp]. Tetradecanoyl-[acp] + NAD+ <=> trans-Tetradec-2-enoyl-[acp] + NADH + H+ (R04966, EC 2.3.1.-). Catalysed by fatty acid synthase, bacteria type: CFAL_07210.
25. Tetradecanoyl-[acp] + Malonyl-[acyl-carrier protein] => 3-Oxohexadecanoyl-[acp]. Tetradecanoyl-[acp] + Malonyl-[acyl-carrier protein] <=> 3-Oxohexadecanoyl-[acp] + CO2 + Acyl-carrier protein (R04968, EC 2.3.1.-). Catalysed by fatty acid synthase, bacteria type: CFAL_07210.
26. 3-Oxohexadecanoyl-[acp] => (3R)-3-Hydroxypalmitoyl-[acyl-carrier protein]. (3R)-3-Hydroxypalmitoyl-[acyl-carrier protein] + NADP+ <=> 3-Oxohexadecanoyl-[acp] + NADPH + H+ (R04543, EC 1.1.1.100, 2.3.1.-). Catalysed by 3-oxoacyl-[acyl-carrier protein] reductase: fabG; fatty acid synthase, bacteria type: CFAL_07210.
27. (3R)-3-Hydroxypalmitoyl-[acyl-carrier protein] => trans-Hexadec-2-enoyl-[acp]. (3R)-3-Hydroxypalmitoyl-[acyl-carrier protein] <=> trans-Hexadec-2-enoyl-[acp] + H2O (R04544, EC 2.3.1.-). Catalysed by fatty acid synthase, bacteria type: CFAL_07210.
28. trans-Hexadec-2-enoyl-[acp] => Hexadecanoyl-[acp]. Hexadecanoyl-[acp] + NAD+ <=> trans-Hexadec-2-enoyl-[acp] + NADH + H+ (R04969, EC 2.3.1.-). Catalysed by fatty acid synthase, bacteria type: CFAL_07210.

## beta-Oxidation (module M00087, partly present)
1. Palmitoyl-CoA => trans-Hexadec-2-enoyl-CoA. Palmitoyl-CoA + FAD <=> trans-Hexadec-2-enoyl-CoA + FADH2 (R01279, EC 1.3.3.6, 1.3.8.7, 1.3.8.8). Catalysed by acyl-CoA oxidase: CFAL_10920; acyl-CoA dehydrogenase: CFAL_01390, CFAL_01810; long-chain-acyl-CoA dehydrogenase: CFAL_10980.
2. trans-Hexadec-2-enoyl-CoA <=> (S)-3-Hydroxyhexadecanoyl-CoA. (S)-3-Hydroxyhexadecanoyl-CoA <=> trans-Hexadec-2-enoyl-CoA + H2O (R04738, EC 4.2.1.17). Catalysed by enoyl-CoA hydratase: CFAL_02385; 3-hydroxyacyl-CoA dehydrogenase / enoyl-CoA hydratase / 3-hydroxybutyryl-CoA epimerase: CFAL_00985.
3. (S)-3-Hydroxyhexadecanoyl-CoA <=> 3-Oxopalmitoyl-CoA. (S)-3-Hydroxyhexadecanoyl-CoA + NAD+ <=> 3-Oxopalmitoyl-CoA + NADH + H+ (R04737, EC 1.1.1.35). Catalysed by 3-hydroxyacyl-CoA dehydrogenase / enoyl-CoA hydratase / 3-hydroxybutyryl-CoA epimerase: CFAL_00985.
4. 3-Oxopalmitoyl-CoA <=> Tetradecanoyl-CoA + Acetyl-CoA. Reaction R03991. No gene is listed for this step.
5. Tetradecanoyl-CoA => trans-Tetradec-2-enoyl-CoA. Tetradecanoyl-CoA + FAD <=> trans-Tetradec-2-enoyl-CoA + FADH2 (R03990, EC 1.3.3.6, 1.3.8.7, 1.3.8.8). Catalysed by acyl-CoA oxidase: CFAL_10920; acyl-CoA dehydrogenase: CFAL_01390, CFAL_01810; long-chain-acyl-CoA dehydrogenase: CFAL_10980.
6. trans-Tetradec-2-enoyl-CoA <=> (S)-3-Hydroxytetradecanoyl-CoA. (S)-3-Hydroxytetradecanoyl-CoA <=> trans-Tetradec-2-enoyl-CoA + H2O (R04740, EC 4.2.1.17). Catalysed by enoyl-CoA hydratase: CFAL_02385; 3-hydroxyacyl-CoA dehydrogenase / enoyl-CoA hydratase / 3-hydroxybutyryl-CoA epimerase: CFAL_00985.
7. (S)-3-Hydroxytetradecanoyl-CoA <=> 3-Oxotetradecanoyl-CoA. (S)-3-Hydroxytetradecanoyl-CoA + NAD+ <=> 3-Oxotetradecanoyl-CoA + NADH (R04739, EC 1.1.1.35). Catalysed by 3-hydroxyacyl-CoA dehydrogenase / enoyl-CoA hydratase / 3-hydroxybutyryl-CoA epimerase: CFAL_00985.
8. 3-Oxotetradecanoyl-CoA <=> Lauroyl-CoA + Acetyl-CoA. Reaction R03858. No gene is listed for this step.
9. Lauroyl-CoA => 2-trans-Dodecenoyl-CoA. Lauroyl-CoA + FAD <=> 2-trans-Dodecenoyl-CoA + FADH2 (R03857, EC 1.3.3.6, 1.3.8.7, 1.3.8.8). Catalysed by acyl-CoA oxidase: CFAL_10920; acyl-CoA dehydrogenase: CFAL_01390, CFAL_01810; long-chain-acyl-CoA dehydrogenase: CFAL_10980.
10. 2-trans-Dodecenoyl-CoA <=> (S)-3-Hydroxydodecanoyl-CoA. (S)-3-Hydroxydodecanoyl-CoA <=> 2-trans-Dodecenoyl-CoA + H2O (R04170, EC 4.2.1.17). Catalysed by enoyl-CoA hydratase: CFAL_02385; 3-hydroxyacyl-CoA dehydrogenase / enoyl-CoA hydratase / 3-hydroxybutyryl-CoA epimerase: CFAL_00985.
11. (S)-3-Hydroxydodecanoyl-CoA <=> 3-Oxododecanoyl-CoA. (S)-3-Hydroxydodecanoyl-CoA + NAD+ <=> 3-Oxododecanoyl-CoA + NADH + H+ (R04741, EC 1.1.1.35). Catalysed by 3-hydroxyacyl-CoA dehydrogenase / enoyl-CoA hydratase / 3-hydroxybutyryl-CoA epimerase: CFAL_00985.
12. 3-Oxododecanoyl-CoA <=> Decanoyl-CoA + Acetyl-CoA. Reaction R04742. No gene is listed for this step.
13. Decanoyl-CoA => trans-Dec-2-enoyl-CoA. Decanoyl-CoA + FAD <=> trans-Dec-2-enoyl-CoA + FADH2 (R04754, EC 1.3.3.6, 1.3.8.7, 1.3.8.8). Catalysed by acyl-CoA oxidase: CFAL_10920; acyl-CoA dehydrogenase: CFAL_01390, CFAL_01810; long-chain-acyl-CoA dehydrogenase: CFAL_10980.
14. trans-Dec-2-enoyl-CoA <=> (S)-Hydroxydecanoyl-CoA. (S)-Hydroxydecanoyl-CoA <=> trans-Dec-2-enoyl-CoA + H2O (R04744, EC 4.2.1.17). Catalysed by enoyl-CoA hydratase: CFAL_02385; 3-hydroxyacyl-CoA dehydrogenase / enoyl-CoA hydratase / 3-hydroxybutyryl-CoA epimerase: CFAL_00985.
15. (S)-Hydroxydecanoyl-CoA <=> 3-Oxodecanoyl-CoA. Reaction R04743. No gene is listed for this step.
16. 3-Oxodecanoyl-CoA <=> Octanoyl-CoA + Acetyl-CoA. Reaction R03778. No gene is listed for this step.
17. Octanoyl-CoA => trans-Oct-2-enoyl-CoA. Octanoyl-CoA + FAD <=> trans-Oct-2-enoyl-CoA + FADH2 (R03777, EC 1.3.3.6, 1.3.8.7, 1.3.8.8). Catalysed by acyl-CoA oxidase: CFAL_10920; acyl-CoA dehydrogenase: CFAL_01390, CFAL_01810; long-chain-acyl-CoA dehydrogenase: CFAL_10980.
18. trans-Oct-2-enoyl-CoA <=> (S)-3-Hydroxyoctanoyl-CoA. (S)-3-Hydroxyoctanoyl-CoA <=> trans-Oct-2-enoyl-CoA + H2O (R04746, EC 4.2.1.17). Catalysed by enoyl-CoA hydratase: CFAL_02385; 3-hydroxyacyl-CoA dehydrogenase / enoyl-CoA hydratase / 3-hydroxybutyryl-CoA epimerase: CFAL_00985.
19. (S)-3-Hydroxyoctanoyl-CoA <=> 3-Oxooctanoyl-CoA. (S)-3-Hydroxyoctanoyl-CoA + NAD+ <=> 3-Oxooctanoyl-CoA + NADH + H+ (R04745, EC 1.1.1.35). Catalysed by 3-hydroxyacyl-CoA dehydrogenase / enoyl-CoA hydratase / 3-hydroxybutyryl-CoA epimerase: CFAL_00985.
20. 3-Oxooctanoyl-CoA <=> Hexanoyl-CoA + Acetyl-CoA. Reaction R04747. No gene is listed for this step.
21. Hexanoyl-CoA => trans-Hex-2-enoyl-CoA. Hexanoyl-CoA + FAD <=> trans-Hex-2-enoyl-CoA + FADH2 (R04751, EC 1.3.3.6, 1.3.8.7, 1.3.8.8). Catalysed by acyl-CoA oxidase: CFAL_10920; acyl-CoA dehydrogenase: CFAL_01390, CFAL_01810; long-chain-acyl-CoA dehydrogenase: CFAL_10980.
22. trans-Hex-2-enoyl-CoA <=> (S)-Hydroxyhexanoyl-CoA. (S)-Hydroxyhexanoyl-CoA <=> trans-Hex-2-enoyl-CoA + H2O (R04749, EC 4.2.1.17). Catalysed by enoyl-CoA hydratase: CFAL_02385; 3-hydroxyacyl-CoA dehydrogenase / enoyl-CoA hydratase / 3-hydroxybutyryl-CoA epimerase: CFAL_00985.
23. (S)-Hydroxyhexanoyl-CoA <=> 3-Oxohexanoyl-CoA. (S)-Hydroxyhexanoyl-CoA + NAD+ <=> 3-Oxohexanoyl-CoA + NADH + H+ (R04748, EC 1.1.1.35). Catalysed by 3-hydroxyacyl-CoA dehydrogenase / enoyl-CoA hydratase / 3-hydroxybutyryl-CoA epimerase: CFAL_00985.
24. 3-Oxohexanoyl-CoA <=> Butanoyl-CoA + Acetyl-CoA. Acetyl-CoA + Butanoyl-CoA <=> CoA + 3-Oxohexanoyl-CoA (R01177, EC 2.3.1.9). Catalysed by acetyl-CoA C-acetyltransferase: CFAL_00990, CFAL_04750, CFAL_08665.
25. Butanoyl-CoA <=> Crotonoyl-CoA. Butanoyl-CoA + FAD <=> FADH2 + Crotonoyl-CoA (R01175, EC 1.3.3.6, 1.3.8.7). Catalysed by acyl-CoA oxidase: CFAL_10920; acyl-CoA dehydrogenase: CFAL_01390, CFAL_01810.
26. Crotonoyl-CoA <=> (S)-3-Hydroxybutanoyl-CoA. (S)-3-Hydroxybutanoyl-CoA <=> Crotonoyl-CoA + H2O (R03026, EC 4.2.1.17). Catalysed by enoyl-CoA hydratase: CFAL_02385; 3-hydroxyacyl-CoA dehydrogenase / enoyl-CoA hydratase / 3-hydroxybutyryl-CoA epimerase: CFAL_00985.
27. (S)-3-Hydroxybutanoyl-CoA <=> Acetoacetyl-CoA. (S)-3-Hydroxybutanoyl-CoA + NAD+ <=> Acetoacetyl-CoA + NADH + H+ (R01975, EC 1.1.1.35). Catalysed by 3-hydroxyacyl-CoA dehydrogenase / enoyl-CoA hydratase / 3-hydroxybutyryl-CoA epimerase: CFAL_00985.
28. Acetoacetyl-CoA <=> Acetyl-CoA. 2 Acetyl-CoA <=> CoA + Acetoacetyl-CoA (R00238, EC 2.3.1.9). Catalysed by acetyl-CoA C-acetyltransferase: CFAL_00990, CFAL_04750, CFAL_08665.

## Fatty acid biosynthesis, initiation (module M00082, partly present)
1. Acetyl-CoA => Malonyl-CoA. ATP + Acetyl-CoA + HCO3- <=> ADP + Orthophosphate + Malonyl-CoA (R00742, EC 6.4.1.2). Catalysed by acetyl-CoA/propionyl-CoA/long-chain acyl-CoA carboxylase, biotin carboxylase, biotin carboxyl carrier protein: CFAL_02465, CFAL_09165.
2. Malonyl-CoA => Malonyl-[acyl-carrier protein]. Malonyl-CoA + Acyl-carrier protein <=> CoA + Malonyl-[acyl-carrier protein] (R01626, EC 2.3.1.-). Catalysed by fatty acid synthase, bacteria type: CFAL_07210.
3. From the substrate of step 1: Acetyl-CoA => Acetyl-[acyl-carrier protein]. Acetyl-CoA + Acyl-carrier protein <=> CoA + Acetyl-[acyl-carrier protein] (R01624, EC 2.3.1.-). Catalysed by fatty acid synthase, bacteria type: CFAL_07210.
4. Acetyl-[acyl-carrier protein] + Malonyl-[acyl-carrier protein] => Acetoacetyl-[acp]. Reaction R04355 (CFAL_07210), as in step 1 of module M00083.

## Further reactions
(6Z,9Z,12Z,15Z,18Z,21Z)-Tetracosahexaenoyl-CoA => (2E,6Z,9Z,12Z,15Z,18Z,21Z)-Tetracosaheptaenoyl-CoA. (6Z,9Z,12Z,15Z,18Z,21Z)-Tetracosahexaenoyl-CoA + Oxygen <=> (2E,6Z,9Z,12Z,15Z,18Z,21Z)-Tetracosaheptaenoyl-CoA + Hydrogen peroxide (R07934, EC 1.3.3.6). Catalysed by acyl-CoA oxidase: CFAL_10920.
(6Z,9Z,12Z,15Z,18Z)-Tetracosapentaenoyl-CoA => (2E,6Z,9Z,12Z,15Z,18Z)-Tetracosahexaenoyl-CoA. (6Z,9Z,12Z,15Z,18Z)-Tetracosapentaenoyl-CoA + Oxygen <=> (2E,6Z,9Z,12Z,15Z,18Z)-Tetracosahexaenoyl-CoA + Hydrogen peroxide (R07950, EC 1.3.3.6). Catalysed by acyl-CoA oxidase: CFAL_10920.
Hexadecanoic acid => Palmitoyl-CoA. ATP + Hexadecanoic acid + CoA <=> AMP + Palmitoyl-CoA + Diphosphate (R01280, EC 6.2.1.3). Catalysed by long-chain-fatty-acid---CoA ligase: CFAL_03475, CFAL_10660, CFAL_11470.
Hexadecanoyl-[acp] => 3-Oxostearoyl-[acp]. Hexadecanoyl-[acp] + Malonyl-[acyl-carrier protein] <=> 3-Oxostearoyl-[acp] + Acyl-carrier protein + CO2 (R07762, EC 2.3.1.-). Catalysed by fatty acid synthase, bacteria type: CFAL_07210.
3-Oxostearoyl-[acp] => (3R)-3-Hydroxyoctadecanoyl-[acyl-carrier protein]. 3-Oxostearoyl-[acp] + NADPH + H+ <=> (3R)-3-Hydroxyoctadecanoyl-[acyl-carrier protein] + NADP+ (R07763, EC 1.1.1.100, 2.3.1.-). Catalysed by 3-oxoacyl-[acyl-carrier protein] reductase: fabG; fatty acid synthase, bacteria type: CFAL_07210.
(3R)-3-Hydroxyoctadecanoyl-[acyl-carrier protein] => (2E)-Octadecenoyl-[acp]. (3R)-3-Hydroxyoctadecanoyl-[acyl-carrier protein] <=> (2E)-Octadecenoyl-[acp] + H2O (R07764, EC 2.3.1.-). Catalysed by fatty acid synthase, bacteria type: CFAL_07210.
(2E)-Octadecenoyl-[acp] => Octadecanoyl-[acyl-carrier protein]. (2E)-Octadecenoyl-[acp] + NADH + H+ <=> Octadecanoyl-[acyl-carrier protein] + NAD+ (R07765, EC 2.3.1.-). Catalysed by fatty acid synthase, bacteria type: CFAL_07210.
Hexadecanoyl-[acp] => Palmitoyl-CoA. Hexadecanoyl-[acp] + CoA <=> Palmitoyl-CoA + Acyl-carrier protein (R10700, EC 2.3.1.-). Catalysed by fatty acid synthase, bacteria type: CFAL_07210.
Links Stearoyl-CoA and Oleoyl-CoA. Stearoyl-CoA + NADPH + H+ + Oxygen <=> Oleoyl-CoA + NADP+ + 2 H2O (R12048, EC 1.14.19.-). Catalysed by NADPH-dependent stearoyl-CoA 9-desaturase: CFAL_08305; stearoyl-CoA 9-desaturase NADPH oxidoreductase: CFAL_08300.

## Modules complete in this genome
beta-Oxidation, acyl-CoA synthesis (M00086)
Fatty acid biosynthesis, elongation (M00083)
